One subsystem of HS_578T (SysBioChalmers/EnzymeConstrained_humanModels), a genome-scale metabolic model of Homo sapiens: 24 reactions and 15 genes.

reaction | equation | compartment | EC | gene rule | PMID
Exo-Alpha-Sialidase | GQ1b + H2O -> GT1b + N-acetylneuraminate | cytosol | 3.2.1.18 | NEU3 or NEU1 | -
HMR_0845 | GT1b + H2O -> GD1b + N-acetylneuraminate | cytosol | 3.2.1.18 | NEU3 or NEU1 | -
Beta-Galactoside Alpha-2, 3-Sialyltransferase | CMP-N-acetylneuraminate + GD1b -> CMP + GT1b + H+ | cytosol | 2.4.99.4 | ST3GAL1 or ST3GAL4 or ST3GAL2 | -
HMR 0848 | CMP-N-acetylneuraminate + GT1b -> CMP + GQ1balpha + H+ | cytosol | 2.4.99.- | ST6GALNAC6 | -
(N-Acetylneuraminyl)-Galactosylglucosylceramide N-Acetylgalactosaminyltransferase | LacCer pool + UDP-N-acetyl-D-galactosamine -> GA2 + H+ + UDP | cytosol | 2.4.1.92 | B4GALNT1 | -
Ganglioside Galactosyltransferase | GA2 + UDP-galactose -> GA1 + H+ + UDP | cytosol | 2.4.1.62 | B3GALT4 | -
Beta-Galactoside Alpha-2, 3-Sialyltransferase | CMP-N-acetylneuraminate + GA1 -> CMP + GM1b + H+ | cytosol | 2.4.99.4 | ST3GAL1 or ST3GAL4 or ST3GAL2 | -
HMR 0823 | CMP-N-acetylneuraminate + GM1b -> CMP + GD1a + H+ | cytosol | 2.4.99.-, 2.4.99.7 | ST6GALNAC5 or ST6GALNAC4 or ST6GALNAC6 | -
HMR_0838 | GD1a + H2O -> GM1 + N-acetylneuraminate | cytosol | 3.2.1.18 | NEU3 or NEU1 | -
Beta-Galactoside Alpha-2, 3-Sialyltransferase | CMP-N-acetylneuraminate + GM1 -> CMP + GD1a + H+ | cytosol | 2.4.99.4 | ST3GAL1 or ST3GAL4 or ST3GAL2 | -
Alpha-N-Acetylneuraminate Alpha-2, 8-Sialyltransferase | CMP-N-acetylneuraminate + GD1a -> CMP + GT1b + H+ | cytosol | 2.4.99.8 | ST8SIA1 | -
Alpha-N-Acetylneuraminate Alpha-2, 8-Sialyltransferase | CMP-N-acetylneuraminate + GM1 -> CMP + GD1b + H+ | cytosol | 2.4.99.8 | ST8SIA1 | -
Lactosylceramide Alpha-2, 3-Sialyltransferase | CMP-N-acetylneuraminate + GA1 -> CMP + GM1 + H+ | cytosol | 2.4.99.9 | ST3GAL5 | -
Beta-N-Acetylhexosaminidase | GA2 + H2O -> LacCer pool + N-acetylgalactosamine | cytosol | 3.2.1.52 | HEXB or HEXD or HEXA | -
Lactosylceramide Alpha-2, 3-Sialyltransferase | CMP-N-acetylneuraminate + LacCer pool -> CMP + GM3 + H+ | cytosol | 2.4.99.9 | ST3GAL5 | -
Exo-Alpha-Sialidase | GM3 + H2O -> LacCer pool + N-acetylneuraminate | cytosol | 3.2.1.18 | NEU3 or NEU1 | -
(N-Acetylneuraminyl)-Galactosylglucosylceramide N-Acetylgalactosaminyltransferase | GM3 + UDP-N-acetyl-D-galactosamine -> GM2 + H+ + UDP | cytosol | 2.4.1.92 | B4GALNT1 | -
Beta-N-Acetylhexosaminidase | GM2 + H2O -> GM3 + N-acetylgalactosamine | cytosol | 3.2.1.52 | HEXB or HEXD or HEXA | -
Alpha-N-Acetylneuraminate Alpha-2, 8-Sialyltransferase | CMP-N-acetylneuraminate + GM3 -> CMP + GD3 + H+ | cytosol | 2.4.99.8 | ST8SIA1 | -
(N-Acetylneuraminyl)-Galactosylglucosylceramide N-Acetylgalactosaminyltransferase | GD3 + UDP-N-acetyl-D-galactosamine -> GD2 + H+ + UDP | cytosol | 2.4.1.92 | B4GALNT1 | -
Alpha-N-Acetylneuraminate Alpha-2, 8-Sialyltransferase | CMP-N-acetylneuraminate + GD3 -> CMP + GT3 + H+ | cytosol | 2.4.99.8, 2.4.99.- | ST8SIA1 | -
HMR_0850 | GM2 + H2O -> GA2 + N-acetylneuraminate | cytosol | 3.2.1.18 | NEU3 or NEU1 | -
Lactosylceramide Alpha-2, 3-Sialyltransferase | CMP-N-acetylneuraminate + GA2 -> CMP + GM2 + H+ | cytosol | 2.4.99.9 | ST3GAL5 | -
Alpha-N-Acetylneuraminate Alpha-2, 8-Sialyltransferase | CMP-N-acetylneuraminate + GM2 -> CMP + GD2 + H+ | cytosol | 2.4.99.8 | ST8SIA1 | -

Genes: B4GALNT1, B3GALT4, ST3GAL1, ST3GAL4, ST3GAL2, ST3GAL5, HEXB, HEXD, HEXA, ST6GALNAC5, ST6GALNAC4, ST6GALNAC6, NEU3, NEU1, ST8SIA1

Subsystem: Glycosphingolipid biosynthesis-ganglio series